One subsystem of Model Exported from COBRA Toolbox (emilpaulitz/PCM), a genome-scale metabolic model of an organism or community that the file does not name: 26 reactions and 8 genes.

1. ATP:L-aspartate 4-phosphotransferase, EC 2.7.2.4
   Adenosine 5-triphosphate + Aspartate + 69.2518 prot_G00114 -> Adenosine 5-diphosphate + Aspartyl-4-phosphate  (chloroplast)
   Genes: ATJea_1G37890
   Rhea 23776, 23777; KEGG R00480; MetaNetX MNXR96085

2. L-Aspartate-4-semialdehyde:NADP+ oxidoreductase (phosphorylating) (reversible), EC 1.2.1.11
   NADPH + H+, proton + Aspartyl-4-phosphate + 0.448082 prot_standard -> NADP+ + Orthophosphate + Aspartate 4-semialdehyde  (chloroplast)
   Rhea 24284, 24285; KEGG R02291; MetaNetX MNXR96039

3. L-Homoserine:NAD+ oxidoreductase (reversible), EC 1.1.1.3
   NADH + H+, proton + Aspartate 4-semialdehyde + 0.156011 prot_G00114 -> Homoserine + NAD+  (chloroplast)
   Genes: ATJea_1G37890
   Rhea 15757, 15758; KEGG R01773; MetaNetX MNXR100735

4. L-Homoserine:NAD+ oxidoreductase, EC 1.1.1.3
   Homoserine + NAD+ + 0.156011 prot_G00114 -> NADH + H+, proton + Aspartate 4-semialdehyde  (chloroplast)
   Genes: ATJea_1G37890
   Rhea 15757, 15758; KEGG R01773; MetaNetX MNXR100735

5. L-Homoserine:NAD+ oxidoreductase (reversible), EC 1.1.1.3
   NADH + H+, proton + Aspartate 4-semialdehyde + 0.157351 prot_G01004 -> Homoserine + NAD+  (chloroplast)
   Genes: ATJea_4G26750
   Rhea 15757, 15758; KEGG R01773; MetaNetX MNXR100735

6. L-Homoserine:NAD+ oxidoreductase, EC 1.1.1.3
   Homoserine + NAD+ + 0.157351 prot_G01004 -> NADH + H+, proton + Aspartate 4-semialdehyde  (chloroplast)
   Genes: ATJea_4G26750
   Rhea 15757, 15758; KEGG R01773; MetaNetX MNXR100735

7. L-homoserine:NADP+ oxidoreductase (reversible), EC 1.1.1.3
   NADPH + H+, proton + Aspartate 4-semialdehyde + 0.156011 prot_G00114 -> NADP+ + Homoserine  (chloroplast)
   Genes: ATJea_1G37890
   Rhea 15761, 15762; KEGG R01775; MetaNetX MNXR100734

8. L-homoserine:NADP+ oxidoreductase, EC 1.1.1.3
   NADP+ + Homoserine + 0.156011 prot_G00114 -> NADPH + H+, proton + Aspartate 4-semialdehyde  (chloroplast)
   Genes: ATJea_1G37890
   Rhea 15761, 15762; KEGG R01775; MetaNetX MNXR100734

9. L-homoserine:NADP+ oxidoreductase (reversible), EC 1.1.1.3
   NADPH + H+, proton + Aspartate 4-semialdehyde + 0.157351 prot_G01004 -> NADP+ + Homoserine  (chloroplast)
   Genes: ATJea_4G26750
   Rhea 15761, 15762; KEGG R01775; MetaNetX MNXR100734

10. L-homoserine:NADP+ oxidoreductase, EC 1.1.1.3
   NADP+ + Homoserine + 0.157351 prot_G01004 -> NADPH + H+, proton + Aspartate 4-semialdehyde  (chloroplast)
   Genes: ATJea_4G26750
   Rhea 15761, 15762; KEGG R01775; MetaNetX MNXR100734

11. 2,3,4,5-tetrahydrodipicolinate:NAD+ 4-oxidoreductase (reversible), EC 1.17.1.8
   NADH + H+, proton + (2S,4S)-4-Hydroxy-2,3,4,5-tetrahydrodipicolinate + 0.407341 prot_G00632 -> H2O, water + 2,3,4,5-Tetrahydrodipicolinate + NAD+  (chloroplast)
   Genes: ATJea_2G43060
   Rhea 35323, 35324; KEGG R04198; MetaNetX MNXR108727

12. 2,3,4,5-tetrahydrodipicolinate:NAD+ 4-oxidoreductase, EC 1.17.1.8
   H2O, water + 2,3,4,5-Tetrahydrodipicolinate + NAD+ + 0.407341 prot_G00632 -> NADH + H+, proton + (2S,4S)-4-Hydroxy-2,3,4,5-tetrahydrodipicolinate  (chloroplast)
   Genes: ATJea_2G43060
   Rhea 35323, 35324; KEGG R04198; MetaNetX MNXR108727

13. 2,3,4,5-tetrahydrodipicolinate:NAD+ 4-oxidoreductase (reversible), EC 1.17.1.8
   NADH + H+, proton + (2S,4S)-4-Hydroxy-2,3,4,5-tetrahydrodipicolinate + 0.417434 prot_G00944 -> H2O, water + 2,3,4,5-Tetrahydrodipicolinate + NAD+  (chloroplast)
   Genes: ATJea_3G55020
   Rhea 35323, 35324; KEGG R04198; MetaNetX MNXR108727

14. 2,3,4,5-tetrahydrodipicolinate:NAD+ 4-oxidoreductase, EC 1.17.1.8
   H2O, water + 2,3,4,5-Tetrahydrodipicolinate + NAD+ + 0.417434 prot_G00944 -> NADH + H+, proton + (2S,4S)-4-Hydroxy-2,3,4,5-tetrahydrodipicolinate  (chloroplast)
   Genes: ATJea_3G55020
   Rhea 35323, 35324; KEGG R04198; MetaNetX MNXR108727

15. 2,3,4,5-tetrahydrodipicolinate:NADP+ 4-oxidoreductase (reversible), EC 1.17.1.8
   NADPH + H+, proton + (2S,4S)-4-Hydroxy-2,3,4,5-tetrahydrodipicolinate + 0.407341 prot_G00632 -> H2O, water + NADP+ + 2,3,4,5-Tetrahydrodipicolinate  (chloroplast)
   Genes: ATJea_2G43060
   Rhea 35331, 35332; KEGG R04199; MetaNetX MNXR148597

16. 2,3,4,5-tetrahydrodipicolinate:NADP+ 4-oxidoreductase, EC 1.17.1.8
   H2O, water + NADP+ + 2,3,4,5-Tetrahydrodipicolinate + 0.407341 prot_G00632 -> NADPH + H+, proton + (2S,4S)-4-Hydroxy-2,3,4,5-tetrahydrodipicolinate  (chloroplast)
   Genes: ATJea_2G43060
   Rhea 35331, 35332; KEGG R04199; MetaNetX MNXR148597

17. 2,3,4,5-tetrahydrodipicolinate:NADP+ 4-oxidoreductase (reversible), EC 1.17.1.8
   NADPH + H+, proton + (2S,4S)-4-Hydroxy-2,3,4,5-tetrahydrodipicolinate + 0.417434 prot_G00944 -> H2O, water + NADP+ + 2,3,4,5-Tetrahydrodipicolinate  (chloroplast)
   Genes: ATJea_3G55020
   Rhea 35331, 35332; KEGG R04199; MetaNetX MNXR148597

18. 2,3,4,5-tetrahydrodipicolinate:NADP+ 4-oxidoreductase, EC 1.17.1.8
   H2O, water + NADP+ + 2,3,4,5-Tetrahydrodipicolinate + 0.417434 prot_G00944 -> NADPH + H+, proton + (2S,4S)-4-Hydroxy-2,3,4,5-tetrahydrodipicolinate  (chloroplast)
   Genes: ATJea_3G55020
   Rhea 35331, 35332; KEGG R04199; MetaNetX MNXR148597

19. LL-2,6-diaminoheptanedioate:2-oxoglutarate aminotransferase (reversible), EC 2.6.1.83
   H2O, water + Glutamate + H+, proton + 2,3,4,5-Tetrahydrodipicolinate + 0.614898 prot_G00994 -> alpha-Ketoglutarate, 2-Oxoglutarate + Diaminopimelate  (chloroplast)
   Genes: ATJea_4G40620
   Rhea 23988, 23989; KEGG R07613; MetaNetX MNXR97144

20. LL-2,6-diaminoheptanedioate:2-oxoglutarate aminotransferase, EC 2.6.1.83
   alpha-Ketoglutarate, 2-Oxoglutarate + Diaminopimelate + 0.614898 prot_G00994 -> H2O, water + Glutamate + H+, proton + 2,3,4,5-Tetrahydrodipicolinate  (chloroplast)
   Genes: ATJea_4G40620
   Rhea 23988, 23989; KEGG R07613; MetaNetX MNXR97144

21. LL-2,6-Diaminoheptanedioate 2-epimerase, EC 5.1.1.7
   Diaminopimelate + 0.0704905 prot_G00838 -> meso-Diaminopimelate  (chloroplast)
   Genes: ATJea_3G49080
   Rhea 15393, 15394; KEGG R02735; MetaNetX MNXR97143

22. LL-2,6-Diaminoheptanedioate 2-epimerase (reversible), EC 5.1.1.7
   meso-Diaminopimelate + 0.0704905 prot_G00838 -> Diaminopimelate  (chloroplast)
   Genes: ATJea_3G49080
   Rhea 15393, 15394; KEGG R02735; MetaNetX MNXR97143

23. L-Aspartate-4-semialdehyde:NADP+ oxidoreductase (phosphorylating), EC 1.2.1.11
   NADP+ + Orthophosphate + Aspartate 4-semialdehyde + 0.448082 prot_standard -> NADPH + H+, proton + Aspartyl-4-phosphate  (chloroplast)
   Rhea 24284, 24285; KEGG R02291; MetaNetX MNXR96039

24. ATP:L-aspartate 4-phosphotransferase, EC 2.7.2.4
   Adenosine 5-triphosphate + Aspartate + 42.631 prot_G00712 -> Adenosine 5-diphosphate + Aspartyl-4-phosphate  (chloroplast)
   Genes: ATJea_3G11080
   Rhea 23776, 23777; KEGG R00480; MetaNetX MNXR96085

25. ATP:L-aspartate 4-phosphotransferase, EC 2.7.2.4
   Adenosine 5-triphosphate + Aspartate + 69.8465 prot_G01004 -> Adenosine 5-diphosphate + Aspartyl-4-phosphate  (chloroplast)
   Genes: ATJea_4G26750
   Rhea 23776, 23777; KEGG R00480; MetaNetX MNXR96085

26. ATP:L-aspartate 4-phosphotransferase, EC 2.7.2.4
   Adenosine 5-triphosphate + Aspartate + 43.3834 prot_G01271 -> Adenosine 5-diphosphate + Aspartyl-4-phosphate  (chloroplast)
   Genes: ATJea_5G21200
   Rhea 23776, 23777; KEGG R00480; MetaNetX MNXR96085

Genes: ATJea_1G37890, ATJea_3G11080, ATJea_4G26750, ATJea_5G21200, ATJea_3G49080, ATJea_2G43060, ATJea_3G55020, ATJea_4G40620

Subsystem: Lysine biosynthesis